Transport reactions in Homo sapiens (part 10 of 22)
Subsystem of blankName (saracardoso/Metabolic_Models), a genome-scale metabolic model of Homo sapiens. It holds 4034 reactions and 586 genes.

1419. Resistance-Nodulation-Cell Division (Rnd) Tcdb:2.A.60.1.5
   glutathionyl-leukotriene C4 [cytosol] + HCO3- [cytosol] + 10-HETE [extracellular] -> 10-HETE [cytosol] + glutathionyl-leukotriene C4 [extracellular] + HCO3- [extracellular]
   Genes: SLCO1B1
   Evidence: PMID 11076396, 14579113
   MetaNetX MNXR106133 Closed in the default model.

1420. Organic Anion Transporter 5 Utilized Transport
   10-HETE [extracellular] <-> 10-HETE [cytosol]
   Genes: SLC22A10
   Evidence: PMID 11023036, 12739169, 12856180, 12883891, 1554704, 18021224, 4553030, 793184, 8725559, 8781017
   MetaNetX MNXR106235

1421. Transport of W-Hydroxyl Arachidonic Acid, Active Transport
   10-HETE [cytosol] + ATP [cytosol] + H2O [cytosol] -> ADP [cytosol] + H+ [cytosol] + Pi [cytosol] + 10-HETE [extracellular]
   Evidence: PMID 24653705, 9831619, 5555776, 23104810 Closed in the default model.

1422. Resistance-Nodulation-Cell Division (Rnd) Tcdb:2.A.60.1.5
   HCO3- [cytosol] + S-glutathionyl-2-4-dinitrobenzene [cytosol] + 10-HETE [extracellular] -> 10-HETE [cytosol] + HCO3- [extracellular] + S-glutathionyl-2-4-dinitrobenzene [extracellular]
   Genes: SLCO1B1
   Evidence: PMID 11076396, 14579113
   MetaNetX MNXR106134 Closed in the default model.

1423. Transport of W-Hydroxyl Arachidonic Acid, Diffusion
   10-HETE [cytosol] -> 10-HETE [extracellular] Closed in the default model.

1424. Resistance-Nodulation-Cell Division (Rnd) Tcdb:2.A.60.1.5
   HCO3- [cytosol] + S-glutathionyl-ethacrynic acid [cytosol] + 10-HETE [extracellular] -> 10-HETE [cytosol] + HCO3- [extracellular] + S-glutathionyl-ethacrynic acid [extracellular]
   Genes: SLCO1B1
   Evidence: PMID 11076396, 14579113
   MetaNetX MNXR106135 Closed in the default model.

1425. Resistance-Nodulation-Cell Division (Rnd) Tcdb:2.A.60.1.2
   GSH [cytosol] + HCO3- [cytosol] + 10-HETE [extracellular] -> 10-HETE [cytosol] + GSH [extracellular] + HCO3- [extracellular]
   Genes: SLCO2A1
   Evidence: PMID 11076394, 11076396, 14579113
   MetaNetX MNXR106212 Closed in the default model.

1426. MAR06131
   estrone 3-sulfate [extracellular] + HCO3- [cytosol] + S-glutathionyl-2-4-dinitrobenzene [cytosol] -> estrone 3-sulfate [cytosol] + HCO3- [extracellular] + S-glutathionyl-2-4-dinitrobenzene [extracellular]
   Genes: SLCO1B1
   Evidence: PMID 14579113, 11076396
   MetaNetX MNXR106122 Closed in the default model.

1427. MAR06132
   estrone 3-sulfate [extracellular] + HCO3- [cytosol] + S-glutathionyl-ethacrynic acid [cytosol] -> estrone 3-sulfate [cytosol] + HCO3- [extracellular] + S-glutathionyl-ethacrynic acid [extracellular]
   Genes: SLCO1B1
   Evidence: PMID 14579113, 11076396
   MetaNetX MNXR106123 Closed in the default model.

1428. MAR06248
   estrone 3-sulfate [extracellular] -> estrone 3-sulfate [cytosol]
   Genes: SLCO2B1
   Evidence: PMID 12883891, 12856180, 11023036, 1554704, 18021224, 4553030, 793184, 8725559, 8781017, 12739169
   MetaNetX MNXR106234

1429. MAR07946
   estrone 3-sulfate [extracellular] + 2 Na+ [extracellular] -> estrone 3-sulfate [cytosol] + 2 Na+ [cytosol]
   Genes: SLC10A1 or SLC10A2
   MetaNetX MNXR97964 Closed in the default model.

1430. Estrone-Sulphate Transport by ABCa8
   ATP [cytosol] + estrone 3-sulfate [extracellular] + H2O [cytosol] -> ADP [cytosol] + estrone 3-sulfate [cytosol] + H+ [cytosol] + Pi [cytosol]
   Genes: ABCA8
   Rhea 65957, 65956 Closed in the default model.

1431. MAR04862
   Pi [mitochondria] + succinate [cytosol] -> Pi [cytosol] + succinate [mitochondria]
   Genes: SLC25A10
   Evidence: PMID 14598172, 10585886, 4424886, 4441366, 5099217, 8329439
   MetaNetX MNXR104626

1432. MAR06987
   succinate [cytosol] <-> succinate [peroxisome]

1433. MAR05292
   acetate [cytosol] -> acetate [mitochondria]
   Genes: SLC16A12 or SLC16A9 or SLC16A13
   Evidence: PMID 11004451, 911815
   Rhea 27817, 27814; MetaNetX MNXR95429 Closed in the default model.

1434. Acetate Mitochondrial Transport via Proton Symport, EC 2.1.1.4
   acetate [cytosol] + H+ [cytosol] <-> acetate [mitochondria] + H+ [mitochondria]
   Evidence: PMID 10198029, 15755952
   MetaNetX MNXR95429

1435. MAR09679
   acetate [peroxisome] <-> acetate [cytosol]
   Rhea 27817, 27814

1436. MAR08496
   acetate [cytosol] <-> acetate [Golgi apparatus]
   Genes: SLC16A12 or SLC16A9 or SLC16A13
   Rhea 27817, 27814; MetaNetX MNXR95431

1437. MAR04977
   acetoacetate [cytosol] + H+ [cytosol] -> acetoacetate [mitochondria] + H+ [mitochondria]
   Genes: SLC16A1
   Evidence: PMID 12739169, 18305372
   MetaNetX MNXR95207

1438. Acetoacetate Intracellular Transport Unknown Mechanism, EC 2.3.1.16
   acetoacetate [cytosol] <-> acetoacetate [peroxisome]
   Rhea 29754, 29751; MetaNetX MNXR95208

1439. Pyruvate Transport by Smct1
   Na+ [extracellular] + pyruvate [extracellular] -> Na+ [cytosol] + pyruvate [cytosol]
   Genes: SLC5A8 Closed in the default model.

1440. MAR05016
   (R)-3-hydroxybutanoate [cytosol] + H+ [cytosol] -> (R)-3-hydroxybutanoate [mitochondria] + H+ [mitochondria]
   Genes: SLC16A1
   Evidence: PMID 12739169, 18305372
   MetaNetX MNXR96249

1441. MAR05015
   (R)-3-hydroxybutanoate [mitochondria] + H+ [inner mitochondria] -> (R)-3-hydroxybutanoate [cytosol] + H+ [mitochondria]
   MetaNetX MNXR96249

1442. Transport of L-2-Aminoadipate
   L-2-aminoadipate [extracellular] <-> L-2-aminoadipate [cytosol]

1443. MAR05442
   ATP [cytosol] + GSH [cytosol] + H2O [cytosol] -> ADP [cytosol] + GSH [extracellular] + H+ [cytosol] + Pi [cytosol]
   Genes: ABCC5
   Rhea 29788, 29787; MetaNetX MNXR100447

1444. MAR06231
   GSH [cytosol] + HCO3- [cytosol] + prostaglandin D2 [extracellular] -> GSH [extracellular] + HCO3- [extracellular] + prostaglandin D2 [cytosol]
   Genes: SLCO2A1
   Evidence: PMID 11076394, 11076396, 14579113
   MetaNetX MNXR106223 Closed in the default model.

1445. MAR06236
   GSH [cytosol] + HCO3- [cytosol] + prostaglandin F2alpha [extracellular] -> GSH [extracellular] + HCO3- [extracellular] + prostaglandin F2alpha [cytosol]
   Genes: SLCO2A1
   Evidence: PMID 11076394, 11076396, 14579113
   MetaNetX MNXR106228 Closed in the default model.

1446. MAR04940
   GSH [cytosol] + Pi [mitochondria] -> GSH [mitochondria] + Pi [cytosol]
   Genes: SLC25A10
   Evidence: PMID 15845418, 16600197, 9639574
   MetaNetX MNXR105402

1447. MAR09014
   GSH [cytosol] -> GSH [peroxisome]

1448. MAR01035
   GSH [cytosol] <-> GSH [endoplasmic reticulum]
   MetaNetX MNXR100449

1449. Utilized Transport, EC 1.8.1.9
   GSH [cytosol] -> GSH [extracellular]
   Evidence: PMID 15845416
   MetaNetX MNXR100449 Closed in the default model.

1450. MAR08660
   cholate [extracellular] + 2 Na+ [extracellular] -> cholate [cytosol] + 2 Na+ [cytosol]
   Genes: SLC10A1 or SLC10A2
   MetaNetX MNXR96696 Closed in the default model.

1451. MAR01666, EC 6.2.1.7
   cholate [mitochondria] -> cholate [cytosol]
   Genes: SLC27A5 or SLC27A2
   Evidence: PMID 12543708
   MetaNetX MNXR125298

1452. MAR01679
   5beta-cholestane-3alpha,7alpha-diol [cytosol] -> 5beta-cholestane-3alpha,7alpha-diol [mitochondria]
   Evidence: PMID 12543708
   MetaNetX MNXR105426, MNXR125301 Closed in the default model.

1453. MAR01694, EC 2.3.1.176, 2.3.1.16
   3alpha,7alpha-dihydroxy-5beta-cholestanate [cytosol] <-> 3alpha,7alpha-dihydroxy-5beta-cholestanate [mitochondria]
   Genes: ACAA1 or HADHB or MYO5B or ACAA2
   Evidence: PMID 12543708
   MetaNetX MNXR125300

1454. Lipid, Flip-Flop Intracellular Transport, EC 4.1.1.34
   3alpha,7alpha-dihydroxy-5beta-cholestanate [mitochondria] <-> 3alpha,7alpha-dihydroxy-5beta-cholestanate [peroxisome]
   Evidence: PMID 12840657
   MetaNetX MNXR97377

1455. MAR01695
   3alpha,7alpha-dihydroxy-5beta-cholestanate [cytosol] <-> 3alpha,7alpha-dihydroxy-5beta-cholestanate [endoplasmic reticulum]
   Evidence: PMID 12543708
   MetaNetX MNXR97377

1456. MAR01696
   3alpha,7alpha-dihydroxy-5beta-cholestanate [cytosol] + ATP [cytosol] + H2O [cytosol] -> 3alpha,7alpha-dihydroxy-5beta-cholestanate [peroxisome] + ADP [cytosol] + H+ [cytosol] + Pi [cytosol]
   Genes: ABCD3
   Evidence: PMID 17173541
   MetaNetX MNXR106327

1457. MAR01701
   25(R)DHCA-CoA [cytosol] <-> 25(R)DHCA-CoA [peroxisome]
   Evidence: PMID 12543708
   MetaNetX MNXR105428, MNXR125299

1458. MAR01702
   25(R)DHCA-CoA [endoplasmic reticulum] + 2 ATP [endoplasmic reticulum] + 2 H2O [endoplasmic reticulum] -> 25(R)DHCA-CoA [peroxisome] + 2 ADP [endoplasmic reticulum] + 2 H+ [endoplasmic reticulum] + 2 Pi [endoplasmic reticulum]
   Evidence: PMID 12543708, 17034878
   MetaNetX MNXR105423 Closed in the default model.

1459. MAR01717
   chenodeoxycholoyl-CoA [cytosol] <-> chenodeoxycholoyl-CoA [peroxisome]
   Evidence: PMID 10884298, 6469982
   MetaNetX MNXR105425

1460. MAR01725
   chenodeoxycholoyl-CoA [cytosol] <-> chenodeoxycholoyl-CoA [endoplasmic reticulum]
   Evidence: PMID 10884298, 6469982
   MetaNetX MNXR105425

1461. MAR01744
   5beta-cholestan-3alpha,7alpha,12alpha,24(S)-tetrol [cytosol] -> 5beta-cholestan-3alpha,7alpha,12alpha,24(S)-tetrol [mitochondria]
   Evidence: PMID 12543708
   MetaNetX MNXR125307

1462. MAR01745
   5beta-cholestan-3alpha,7alpha,24(S)-triol [cytosol] -> 5beta-cholestan-3alpha,7alpha,24(S)-triol [mitochondria]
   Evidence: PMID 12543708
   MetaNetX MNXR125302

1463. MAR01752
   tetraHCA [mitochondria] -> tetraHCA [cytosol]
   Evidence: PMID 12543708
   MetaNetX MNXR125303

1464. MAR01753
   3,7,24THCA [mitochondria] -> 3,7,24THCA [cytosol]
   Evidence: PMID 12543708
   MetaNetX MNXR125308

1465. MAR01758
   25(R)TetraHCA-CoA [cytosol] -> 25(R)TetraHCA-CoA [peroxisome]
   Evidence: PMID 12543708
   MetaNetX MNXR125305

1466. MAR01759
   3,7,24THCA-CoA [cytosol] -> 3,7,24THCA-CoA [peroxisome]
   Evidence: PMID 12543708
   MetaNetX MNXR125304

1467. MAR01764
   27-hydroxycholesterol [cytosol] -> 27-hydroxycholesterol [mitochondria] Closed in the default model.

1468. MAR01772
   5beta-cholestane-3alpha,7alpha,12alpha,26-tetrol [cytosol] -> 5beta-cholestane-3alpha,7alpha,12alpha,26-tetrol [mitochondria]
   Evidence: PMID 12543708
   MetaNetX MNXR125311 Closed in the default model.

1469. MAR01774
   5beta-cholestane-3alpha,7alpha,26-triol [cytosol] -> 5beta-cholestane-3alpha,7alpha,26-triol [mitochondria]
   Evidence: PMID 12543708
   MetaNetX MNXR105426, MNXR125310 Closed in the default model.

1470. MAR01854
   chenodiol [cytosol] <-> chenodiol [endoplasmic reticulum]
   Evidence: PMID 15975683
   MetaNetX MNXR105415

1471. MAR01857
   2 ATP [peroxisome] + 2 H2O [peroxisome] + taurocholate [peroxisome] -> 2 ADP [peroxisome] + 2 H+ [peroxisome] + 2 Pi [peroxisome] + taurocholate [extracellular]
   Evidence: PMID 12663868, 14716480, 15209530, 15297262, 1599411, 17416343, 9068608
   MetaNetX MNXR104744 Closed in the default model.

1472. MAR01855
   Na+ [extracellular] + taurocholate [extracellular] -> Na+ [cytosol] + taurocholate [cytosol]
   Genes: SLC10A1
   Evidence: PMID 6469982 Closed in the default model.

1473. Bile Acid Intracellular Transport, EC 6.2.1.5
   taurocholate [extracellular] -> taurocholate [cytosol]
   MetaNetX MNXR104745 Closed in the default model.

1474. Bile Acid Transport by ABCa8
   ATP [cytosol] + H2O [cytosol] + taurocholate [extracellular] -> ADP [cytosol] + H+ [cytosol] + Pi [cytosol] + taurocholate [cytosol]
   Genes: ABCA8
   Rhea 65965, 65964 Closed in the default model.

1475. MAR01861
   2 ATP [peroxisome] + 2 H2O [peroxisome] + taurochenodeoxycholate [peroxisome] -> 2 ADP [peroxisome] + 2 H+ [peroxisome] + 2 Pi [peroxisome] + taurochenodeoxycholate [extracellular]
   Evidence: PMID 15297262, 17416343
   MetaNetX MNXR105431 Closed in the default model.

1476. Bile Acid Intracellular Transport, EC 4.2.1.17
   taurochenodeoxycholate [extracellular] -> taurochenodeoxycholate [cytosol]
   MetaNetX MNXR104750 Closed in the default model.

1477. MAR04271, EC 1.6.1.1, 1.6.1.2
   NADH [mitochondria] + NADP+ [mitochondria] + H+ [inner mitochondria] -> H+ [mitochondria] + NAD+ [mitochondria] + NADPH [mitochondria]
   Genes: NNT
   Evidence: PMID 10216162, 12223207
   Rhea 47994, 47992; KEGG R00112; MetaNetX MNXR101898, MNXR104804

1478. MAR00004
   1-acylglycerol-chylomicron pool [extracellular] -> 1-acylglycerol-chylomicron pool [cytosol]

1479. MAR00015
   NEFA blood pool in -> 0.0048 (10Z)-heptadecenoic acid + 0.0016 (11Z,14Z)-eicosadienoic acid + 0.0016 (11Z,14Z,17Z)-eicosatrienoic acid + 0.0001 (13Z)-eicosenoic acid + 0.0001 (13Z)-octadecenoic acid + 0.0001 (13Z,16Z)-docosadienoic acid + 0.0001 (4Z,7Z,10Z,13Z,16Z)-DPA + 0.0001 (6Z,9Z)-octadecadienoic acid + 0.0001 (6Z,9Z,12Z,15Z,18Z)-TPA + 0.0001 (6Z,9Z,12Z,15Z,18Z,21Z)-THA + 0.0001 (7Z)-octadecenoic acid + 0.0001 (7Z)-tetradecenoic acid + 0.0001 (9E)-tetradecenoic acid + 0.0001 (9Z,12Z,15Z,18Z)-TTA + 0.0001 (9Z,12Z,15Z,18Z,21Z)-TPA + 0.0001 10,13,16,19-docosatetraenoic acid + 0.0001 10,13,16-docosatriynoic acid + 0.0001 12,15,18,21-tetracosatetraenoic acid + 0.0001 13,16,19-docosatrienoic acid + 0.0001 7-palmitoleic acid + 0.0001 8,11-eicosadienoic acid + 0.0001 9-eicosenoic acid + 0.0001 9-heptadecylenic acid + 0.0017 adrenic acid + 0.0137 arachidonate + 0.0007 behenic acid + 0.0005 cerotic acid + 0.0001 cis-cetoleic acid + 0.0002 cis-erucic acid + 0.0001 cis-gondoic acid + 0.0001 cis-vaccenic acid + 0.0046 DHA + 0.0025 dihomo-gamma-linolenate + 0.0019 DPA + 0.0011 eicosanoate + 0.0001 elaidate + 0.002 EPA + 0.0048 gamma-linolenate + 0.0001 henicosanoic acid + 0.0034 lauric acid + 0.0012 lignocerate + 0.071 linoleate + 0.0005 linolenate + 0.0056 margaric acid + 0.0005 mead acid + 0.0283 myristic acid + 0.0003 nervonic acid + 0.0001 nonadecylic acid + 0.3746 oleate + 0.0001 omega-3-arachidonic acid + 0.2949 palmitate + 0.0686 palmitolate + 0.003 pentadecylic acid + 0.0001 physeteric acid + 0.1031 stearate + 0.0001 stearidonic acid + 0.0002 tricosanoic acid + 0.0001 tridecylic acid + 0.0001 ximenic acid  (extracellular) Closed in the default model.

1480. MAR00240
   (10Z)-heptadecenoic acid [extracellular] -> (10Z)-heptadecenoic acid [cytosol]
   Genes: SLC27A6 or FABP3 or SLC27A1 or CD36 or SLC27A3 or FABP2 or FABP1 or FABP7 or FABP5 or SLC27A4 or FABP6 or FABP4 or FABP12 or FABP9

1481. MAR00243
   (10Z)-heptadecenoic acid [cytosol] + ATP [cytosol] + H2O [cytosol] -> (10Z)-heptadecenoic acid [extracellular] + ADP [cytosol] + H+ [cytosol] + Pi [cytosol]
   Genes: ABCA1

1482. MAR00428
   (11Z,14Z)-eicosadienoic acid [extracellular] -> (11Z,14Z)-eicosadienoic acid [cytosol]
   Genes: SLC27A6 or FABP3 or SLC27A1 or CD36 or SLC27A3 or FABP2 or FABP1 or FABP7 or FABP5 or SLC27A4 or FABP6 or FABP4 or FABP12 or FABP9

1483. MAR00431
   (11Z,14Z)-eicosadienoic acid [cytosol] + ATP [cytosol] + H2O [cytosol] -> (11Z,14Z)-eicosadienoic acid [extracellular] + ADP [cytosol] + H+ [cytosol] + Pi [cytosol]
   Genes: ABCA1

1484. MAR00380
   (11Z,14Z,17Z)-eicosatrienoic acid [extracellular] -> (11Z,14Z,17Z)-eicosatrienoic acid [cytosol]
   Genes: SLC27A6 or FABP3 or SLC27A1 or CD36 or SLC27A3 or FABP2 or FABP1 or FABP7 or FABP5 or SLC27A4 or FABP6 or FABP4 or FABP12 or FABP9

1485. MAR00383
   (11Z,14Z,17Z)-eicosatrienoic acid [cytosol] + ATP [cytosol] + H2O [cytosol] -> (11Z,14Z,17Z)-eicosatrienoic acid [extracellular] + ADP [cytosol] + H+ [cytosol] + Pi [cytosol]
   Genes: ABCA1

1486. MAR00288
   (13Z)-eicosenoic acid [extracellular] -> (13Z)-eicosenoic acid [cytosol]
   Genes: SLC27A6 or FABP3 or SLC27A1 or CD36 or SLC27A3 or FABP2 or FABP1 or FABP7 or FABP5 or SLC27A4 or FABP6 or FABP4 or FABP12 or FABP9

1487. MAR00291
   (13Z)-eicosenoic acid [cytosol] + ATP [cytosol] + H2O [cytosol] -> (13Z)-eicosenoic acid [extracellular] + ADP [cytosol] + H+ [cytosol] + Pi [cytosol]
   Genes: ABCA1

1488. MAR00254
   (13Z)-octadecenoic acid [extracellular] -> (13Z)-octadecenoic acid [cytosol]
   Genes: SLC27A6 or FABP3 or SLC27A1 or CD36 or SLC27A3 or FABP2 or FABP1 or FABP7 or FABP5 or SLC27A4 or FABP6 or FABP4 or FABP12 or FABP9

1489. MAR00257
   (13Z)-octadecenoic acid [cytosol] + ATP [cytosol] + H2O [cytosol] -> (13Z)-octadecenoic acid [extracellular] + ADP [cytosol] + H+ [cytosol] + Pi [cytosol]
   Genes: ABCA1

1490. MAR00432
   (13Z,16Z)-docosadienoic acid [extracellular] -> (13Z,16Z)-docosadienoic acid [cytosol]
   Genes: SLC27A6 or FABP3 or SLC27A1 or CD36 or SLC27A3 or FABP2 or FABP1 or FABP7 or FABP5 or SLC27A4 or FABP6 or FABP4 or FABP12 or FABP9

1491. MAR00435
   (13Z,16Z)-docosadienoic acid [cytosol] + ATP [cytosol] + H2O [cytosol] -> (13Z,16Z)-docosadienoic acid [extracellular] + ADP [cytosol] + H+ [cytosol] + Pi [cytosol]
   Genes: ABCA1

1492. MAR00424
   (4Z,7Z,10Z,13Z,16Z)-DPA [extracellular] -> (4Z,7Z,10Z,13Z,16Z)-DPA [cytosol]
   Genes: SLC27A6 or FABP3 or SLC27A1 or CD36 or SLC27A3 or FABP2 or FABP1 or FABP7 or FABP5 or SLC27A4 or FABP6 or FABP4 or FABP12 or FABP9

1493. MAR00427
   (4Z,7Z,10Z,13Z,16Z)-DPA [cytosol] + ATP [cytosol] + H2O [cytosol] -> (4Z,7Z,10Z,13Z,16Z)-DPA [extracellular] + ADP [cytosol] + H+ [cytosol] + Pi [cytosol]
   Genes: ABCA1

1494. MAR00274
   (6Z,9Z)-octadecadienoic acid [extracellular] -> (6Z,9Z)-octadecadienoic acid [cytosol]
   Genes: SLC27A6 or FABP3 or SLC27A1 or CD36 or SLC27A3 or FABP2 or FABP1 or FABP7 or FABP5 or SLC27A4 or FABP6 or FABP4 or FABP12 or FABP9

1495. MAR00277
   (6Z,9Z)-octadecadienoic acid [cytosol] + ATP [cytosol] + H2O [cytosol] -> (6Z,9Z)-octadecadienoic acid [extracellular] + ADP [cytosol] + H+ [cytosol] + Pi [cytosol]
   Genes: ABCA1

1496. MAR00420
   (6Z,9Z,12Z,15Z,18Z)-TPA [extracellular] -> (6Z,9Z,12Z,15Z,18Z)-TPA [cytosol]
   Genes: SLC27A6 or FABP3 or SLC27A1 or CD36 or SLC27A3 or FABP2 or FABP1 or FABP7 or FABP5 or SLC27A4 or FABP6 or FABP4 or FABP12 or FABP9

1497. MAR00423
   (6Z,9Z,12Z,15Z,18Z)-TPA [cytosol] + ATP [cytosol] + H2O [cytosol] -> (6Z,9Z,12Z,15Z,18Z)-TPA [extracellular] + ADP [cytosol] + H+ [cytosol] + Pi [cytosol]
   Genes: ABCA1

1498. MAR00372
   (6Z,9Z,12Z,15Z,18Z,21Z)-THA [extracellular] -> (6Z,9Z,12Z,15Z,18Z,21Z)-THA [cytosol]
   Genes: SLC27A6 or FABP3 or SLC27A1 or CD36 or SLC27A3 or FABP2 or FABP1 or FABP7 or FABP5 or SLC27A4 or FABP6 or FABP4 or FABP12 or FABP9

1499. MAR00375
   (6Z,9Z,12Z,15Z,18Z,21Z)-THA [cytosol] + ATP [cytosol] + H2O [cytosol] -> (6Z,9Z,12Z,15Z,18Z,21Z)-THA [extracellular] + ADP [cytosol] + H+ [cytosol] + Pi [cytosol]
   Genes: ABCA1

1500. MAR00270
   (7Z)-octadecenoic acid [extracellular] -> (7Z)-octadecenoic acid [cytosol]
   Genes: SLC27A6 or FABP3 or SLC27A1 or CD36 or SLC27A3 or FABP2 or FABP1 or FABP7 or FABP5 or SLC27A4 or FABP6 or FABP4 or FABP12 or FABP9

1501. MAR00273
   (7Z)-octadecenoic acid [cytosol] + ATP [cytosol] + H2O [cytosol] -> (7Z)-octadecenoic acid [extracellular] + ADP [cytosol] + H+ [cytosol] + Pi [cytosol]
   Genes: ABCA1

1502. MAR00203
   (7Z)-tetradecenoic acid [extracellular] -> (7Z)-tetradecenoic acid [cytosol]
   Genes: SLC27A6 or FABP3 or SLC27A1 or CD36 or SLC27A3 or FABP2 or FABP1 or FABP7 or FABP5 or SLC27A4 or FABP6 or FABP4 or FABP12 or FABP9

1503. MAR00207
   (7Z)-tetradecenoic acid [cytosol] + ATP [cytosol] + H2O [cytosol] -> (7Z)-tetradecenoic acid [extracellular] + ADP [cytosol] + H+ [cytosol] + Pi [cytosol]
   Genes: ABCA1

1504. MAR00199
   (9E)-tetradecenoic acid [extracellular] -> (9E)-tetradecenoic acid [cytosol]
   Genes: SLC27A6 or FABP3 or SLC27A1 or CD36 or SLC27A3 or FABP2 or FABP1 or FABP7 or FABP5 or SLC27A4 or FABP6 or FABP4 or FABP12 or FABP9 Closed in the default model.

1505. MAR00202
   (9E)-tetradecenoic acid [cytosol] + ATP [cytosol] + H2O [cytosol] -> (9E)-tetradecenoic acid [extracellular] + ADP [cytosol] + H+ [cytosol] + Pi [cytosol]
   Genes: ABCA1

1506. MAR00416
   (9Z,12Z,15Z,18Z)-TTA [extracellular] -> (9Z,12Z,15Z,18Z)-TTA [cytosol]
   Genes: SLC27A6 or FABP3 or SLC27A1 or CD36 or SLC27A3 or FABP2 or FABP1 or FABP7 or FABP5 or SLC27A4 or FABP6 or FABP4 or FABP12 or FABP9

1507. MAR00419
   (9Z,12Z,15Z,18Z)-TTA [cytosol] + ATP [cytosol] + H2O [cytosol] -> (9Z,12Z,15Z,18Z)-TTA [extracellular] + ADP [cytosol] + H+ [cytosol] + Pi [cytosol]
   Genes: ABCA1

1508. MAR00368
   (9Z,12Z,15Z,18Z,21Z)-TPA [extracellular] -> (9Z,12Z,15Z,18Z,21Z)-TPA [cytosol]
   Genes: SLC27A6 or FABP3 or SLC27A1 or CD36 or SLC27A3 or FABP2 or FABP1 or FABP7 or FABP5 or SLC27A4 or FABP6 or FABP4 or FABP12 or FABP9

1509. MAR00371
   (9Z,12Z,15Z,18Z,21Z)-TPA [cytosol] + ATP [cytosol] + H2O [cytosol] -> (9Z,12Z,15Z,18Z,21Z)-TPA [extracellular] + ADP [cytosol] + H+ [cytosol] + Pi [cytosol]
   Genes: ABCA1

1510. MAR00388
   10,13,16,19-docosatetraenoic acid [extracellular] -> 10,13,16,19-docosatetraenoic acid [cytosol]
   Genes: SLC27A6 or FABP3 or SLC27A1 or CD36 or SLC27A3 or FABP2 or FABP1 or FABP7 or FABP5 or SLC27A4 or FABP6 or FABP4 or FABP12 or FABP9

1511. MAR00391
   10,13,16,19-docosatetraenoic acid [cytosol] + ATP [cytosol] + H2O [cytosol] -> 10,13,16,19-docosatetraenoic acid [extracellular] + ADP [cytosol] + H+ [cytosol] + Pi [cytosol]
   Genes: ABCA1

1512. MAR00436
   10,13,16-docosatriynoic acid [extracellular] -> 10,13,16-docosatriynoic acid [cytosol]
   Genes: SLC27A6 or FABP3 or SLC27A1 or CD36 or SLC27A3 or FABP2 or FABP1 or FABP7 or FABP5 or SLC27A4 or FABP6 or FABP4 or FABP12 or FABP9

1513. MAR00439
   10,13,16-docosatriynoic acid [cytosol] + ATP [cytosol] + H2O [cytosol] -> 10,13,16-docosatriynoic acid [extracellular] + ADP [cytosol] + H+ [cytosol] + Pi [cytosol]
   Genes: ABCA1

1514. MAR00392
   12,15,18,21-tetracosatetraenoic acid [extracellular] -> 12,15,18,21-tetracosatetraenoic acid [cytosol]
   Genes: SLC27A6 or FABP3 or SLC27A1 or CD36 or SLC27A3 or FABP2 or FABP1 or FABP7 or FABP5 or SLC27A4 or FABP6 or FABP4 or FABP12 or FABP9

1515. MAR00395
   12,15,18,21-tetracosatetraenoic acid [cytosol] + ATP [cytosol] + H2O [cytosol] -> 12,15,18,21-tetracosatetraenoic acid [extracellular] + ADP [cytosol] + H+ [cytosol] + Pi [cytosol]
   Genes: ABCA1

1516. MAR00384
   13,16,19-docosatrienoic acid [extracellular] -> 13,16,19-docosatrienoic acid [cytosol]
   Genes: SLC27A6 or FABP3 or SLC27A1 or CD36 or SLC27A3 or FABP2 or FABP1 or FABP7 or FABP5 or SLC27A4 or FABP6 or FABP4 or FABP12 or FABP9

1517. MAR00387
   13,16,19-docosatrienoic acid [cytosol] + ATP [cytosol] + H2O [cytosol] -> 13,16,19-docosatrienoic acid [extracellular] + ADP [cytosol] + H+ [cytosol] + Pi [cytosol]
   Genes: ABCA1

1518. MAR00232
   7-palmitoleic acid [extracellular] -> 7-palmitoleic acid [cytosol]
   Genes: SLC27A6 or FABP3 or SLC27A1 or CD36 or SLC27A3 or FABP2 or FABP1 or FABP7 or FABP5 or SLC27A4 or FABP6 or FABP4 or FABP12 or FABP9 Closed in the default model.

1519. MAR00235
   7-palmitoleic acid [cytosol] + ATP [cytosol] + H2O [cytosol] -> 7-palmitoleic acid [extracellular] + ADP [cytosol] + H+ [cytosol] + Pi [cytosol]
   Genes: ABCA1

1520. MAR00300
   8,11-eicosadienoic acid [extracellular] -> 8,11-eicosadienoic acid [cytosol]
   Genes: SLC27A6 or FABP3 or SLC27A1 or CD36 or SLC27A3 or FABP2 or FABP1 or FABP7 or FABP5 or SLC27A4 or FABP6 or FABP4 or FABP12 or FABP9

1521. MAR00303
   8,11-eicosadienoic acid [cytosol] + ATP [cytosol] + H2O [cytosol] -> 8,11-eicosadienoic acid [extracellular] + ADP [cytosol] + H+ [cytosol] + Pi [cytosol]
   Genes: ABCA1

1522. MAR00296
   9-eicosenoic acid [extracellular] -> 9-eicosenoic acid [cytosol]
   Genes: SLC27A6 or FABP3 or SLC27A1 or CD36 or SLC27A3 or FABP2 or FABP1 or FABP7 or FABP5 or SLC27A4 or FABP6 or FABP4 or FABP12 or FABP9

1523. MAR00299
   9-eicosenoic acid [cytosol] + ATP [cytosol] + H2O [cytosol] -> 9-eicosenoic acid [extracellular] + ADP [cytosol] + H+ [cytosol] + Pi [cytosol]
   Genes: ABCA1

1524. MAR00244
   9-heptadecylenic acid [extracellular] -> 9-heptadecylenic acid [cytosol]
   Genes: SLC27A6 or FABP3 or SLC27A1 or CD36 or SLC27A3 or FABP2 or FABP1 or FABP7 or FABP5 or SLC27A4 or FABP6 or FABP4 or FABP12 or FABP9

1525. MAR00247
   9-heptadecylenic acid [cytosol] + ATP [cytosol] + H2O [cytosol] -> 9-heptadecylenic acid [extracellular] + ADP [cytosol] + H+ [cytosol] + Pi [cytosol]
   Genes: ABCA1

1526. MAR00412
   adrenic acid [extracellular] -> adrenic acid [cytosol]
   Genes: SLC27A6 or FABP3 or SLC27A1 or CD36 or SLC27A3 or FABP2 or FABP1 or FABP7 or FABP5 or SLC27A4 or FABP6 or FABP4 or FABP12 or FABP9

1527. MAR00415
   adrenic acid [cytosol] + ATP [cytosol] + H2O [cytosol] -> ADP [cytosol] + adrenic acid [extracellular] + H+ [cytosol] + Pi [cytosol]
   Genes: ABCA1

1528. MAR08944, EC 6.2.1.-
   adrenic acid [extracellular] + Na+ [extracellular] -> adrenic acid [cytosol] + Na+ [cytosol]
   Genes: SLC27A6 or SLC27A1 or SLC27A3 or SLC27A4
   MetaNetX MNXR99457 Closed in the default model.

1529. MAR00312
   behenic acid [extracellular] -> behenic acid [cytosol]
   Genes: SLC27A6 or FABP3 or SLC27A1 or CD36 or SLC27A3 or FABP2 or FABP1 or FABP7 or FABP5 or SLC27A4 or FABP6 or FABP4 or FABP12 or FABP9

1530. MAR00317
   ATP [cytosol] + behenic acid [cytosol] + H2O [cytosol] -> ADP [cytosol] + behenic acid [extracellular] + H+ [cytosol] + Pi [cytosol]
   Genes: ABCA1

1531. MAR00340
   cerotic acid [extracellular] -> cerotic acid [cytosol]
   Genes: SLC27A6 or FABP3 or SLC27A1 or CD36 or SLC27A3 or FABP2 or FABP1 or FABP7 or FABP5 or SLC27A4 or FABP6 or FABP4 or FABP12 or FABP9

1532. MAR00343
   ATP [cytosol] + cerotic acid [cytosol] + H2O [cytosol] -> ADP [cytosol] + cerotic acid [extracellular] + H+ [cytosol] + Pi [cytosol]
   Genes: ABCA1

1533. MAR00322
   cis-cetoleic acid [extracellular] -> cis-cetoleic acid [cytosol]
   Genes: SLC27A6 or FABP3 or SLC27A1 or CD36 or SLC27A3 or FABP2 or FABP1 or FABP7 or FABP5 or SLC27A4 or FABP6 or FABP4 or FABP12 or FABP9

1534. MAR00325
   ATP [cytosol] + cis-cetoleic acid [cytosol] + H2O [cytosol] -> ADP [cytosol] + cis-cetoleic acid [extracellular] + H+ [cytosol] + Pi [cytosol]
   Genes: ABCA1

1535. MAR00318
   cis-erucic acid [extracellular] -> cis-erucic acid [cytosol]
   Genes: SLC27A6 or FABP3 or SLC27A1 or CD36 or SLC27A3 or FABP2 or FABP1 or FABP7 or FABP5 or SLC27A4 or FABP6 or FABP4 or FABP12 or FABP9

1536. MAR00321
   ATP [cytosol] + cis-erucic acid [cytosol] + H2O [cytosol] -> ADP [cytosol] + cis-erucic acid [extracellular] + H+ [cytosol] + Pi [cytosol]
   Genes: ABCA1

1537. MAR00292
   cis-gondoic acid [extracellular] -> cis-gondoic acid [cytosol]
   Genes: SLC27A6 or FABP3 or SLC27A1 or CD36 or SLC27A3 or FABP2 or FABP1 or FABP7 or FABP5 or SLC27A4 or FABP6 or FABP4 or FABP12 or FABP9

1538. MAR00295
   ATP [cytosol] + cis-gondoic acid [cytosol] + H2O [cytosol] -> ADP [cytosol] + cis-gondoic acid [extracellular] + H+ [cytosol] + Pi [cytosol]
   Genes: ABCA1

1539. Transport of 11-Cis-Eicosenoate, Active
   ATP [cytosol] + cis-gondoic acid [extracellular] + H2O [cytosol] -> ADP [cytosol] + cis-gondoic acid [cytosol] + H+ [cytosol] + Pi [cytosol]
   Genes: SLC27A5 or SLC27A6 or SLC27A1 or SLC27A2 or SLC27A3 or SLC27A4
   Evidence: PMID 16868315, 17901542, 16357361, 17495600 Closed in the default model.

1540. MAR00258
   cis-vaccenic acid [extracellular] -> cis-vaccenic acid [cytosol]
   Genes: SLC27A6 or FABP3 or SLC27A1 or CD36 or SLC27A3 or FABP2 or FABP1 or FABP7 or FABP5 or SLC27A4 or FABP6 or FABP4 or FABP12 or FABP9 Closed in the default model.

1541. MAR00261
   ATP [cytosol] + cis-vaccenic acid [cytosol] + H2O [cytosol] -> ADP [cytosol] + cis-vaccenic acid [extracellular] + H+ [cytosol] + Pi [cytosol]
   Genes: ABCA1

1542. MAR00376
   DHA [extracellular] -> DHA [cytosol]
   Genes: SLC27A6 or FABP3 or SLC27A1 or CD36 or SLC27A3 or FABP2 or FABP1 or FABP7 or FABP5 or SLC27A4 or FABP6 or FABP4 or FABP12 or FABP9 Closed in the default model.

1543. MAR00379
   ATP [cytosol] + DHA [cytosol] + H2O [cytosol] -> ADP [cytosol] + DHA [extracellular] + H+ [cytosol] + Pi [cytosol]
   Genes: ABCA1

1544. MAR08945, EC 6.2.1.-
   DHA [extracellular] + Na+ [extracellular] -> DHA [cytosol] + Na+ [cytosol]
   Genes: SLC27A6 or SLC27A1 or SLC27A3 or SLC27A4
   MetaNetX MNXR99458

1545. MAR00364
   DPA [extracellular] -> DPA [cytosol]
   Genes: SLC27A6 or FABP3 or SLC27A1 or CD36 or SLC27A3 or FABP2 or FABP1 or FABP7 or FABP5 or SLC27A4 or FABP6 or FABP4 or FABP12 or FABP9

1546. MAR00367
   ATP [cytosol] + DPA [cytosol] + H2O [cytosol] -> ADP [cytosol] + DPA [extracellular] + H+ [cytosol] + Pi [cytosol]
   Genes: ABCA1

1547. MAR00282
   eicosanoate [extracellular] -> eicosanoate [cytosol]
   Genes: SLC27A6 or FABP3 or SLC27A1 or CD36 or SLC27A3 or FABP2 or FABP1 or FABP7 or FABP5 or SLC27A4 or FABP6 or FABP4 or FABP12 or FABP9

1548. MAR00287
   ATP [cytosol] + eicosanoate [cytosol] + H2O [cytosol] -> ADP [cytosol] + eicosanoate [extracellular] + H+ [cytosol] + Pi [cytosol]
   Genes: ABCA1

1549. MAR08942, EC 6.2.1.-
   eicosanoate [extracellular] + Na+ [extracellular] -> eicosanoate [cytosol] + Na+ [cytosol]
   Genes: SLC27A6 or SLC27A1 or SLC27A3 or SLC27A4
   MetaNetX MNXR99455 Closed in the default model.

1550. Uptake of Arachidate
   ATP [cytosol] + CoA [cytosol] + eicosanoate [extracellular] -> AMP [cytosol] + eicosanoyl-CoA [cytosol] + PPi [cytosol]
   Evidence: PMID 10518211, 20086080, 12856180, 26635907
   Rhea 46209, 46208; MetaNetX MNXR95919

1551. Fatty Acid Intracellular Transport
   eicosanoyl-CoA [cytosol] <-> eicosanoyl-CoA [peroxisome]
   MetaNetX MNXR95914

1552. MAR00266
   elaidate [extracellular] -> elaidate [cytosol]
   Genes: SLC27A6 or FABP3 or SLC27A1 or CD36 or SLC27A3 or FABP2 or FABP1 or FABP7 or FABP5 or SLC27A4 or FABP6 or FABP4 or FABP12 or FABP9
   Evidence: PMID 12856180, 12883891, 11023036, 1554704, 18021224, 4553030, 793184, 8725559, 8781017, 12739169
   MetaNetX MNXR97915 Closed in the default model.

1553. MAR00269
   ATP [cytosol] + elaidate [cytosol] + H2O [cytosol] -> ADP [cytosol] + elaidate [extracellular] + H+ [cytosol] + Pi [cytosol]
   Genes: ABCA1
   Evidence: PMID 16858612
   MetaNetX MNXR105491

1554. MAR00360
   EPA [extracellular] -> EPA [cytosol]
   Genes: SLC27A6 or FABP3 or SLC27A1 or CD36 or SLC27A3 or FABP2 or FABP1 or FABP7 or FABP5 or SLC27A4 or FABP6 or FABP4 or FABP12 or FABP9

1555. MAR00363
   ATP [cytosol] + EPA [cytosol] + H2O [cytosol] -> ADP [cytosol] + EPA [extracellular] + H+ [cytosol] + Pi [cytosol]
   Genes: ABCA1

1556. MAR02575
   EPA [cytosol] <-> EPA [peroxisome]

1557. MAR02564
   EPA [cytosol] <-> EPA [nucleus]

1558. MAR02585, EC 1.14.99.1
   EPA + H+ + NADPH + O2 -> (18R)-HEPE + H2O + NADP+  (cytosol)
   Genes: PTGS2 or PTGS1

1559. Transport (ATP-Dependent) into Extracellular Space, EC 3.6.3.44
   (18R)-HEPE [cytosol] + ATP [cytosol] + H2O [cytosol] -> ADP [cytosol] + H+ [cytosol] + Pi [cytosol] + (18R)-HEPE [extracellular]
   Genes: ABCC1 or ABCC4
   Evidence: PMID 18353444, 23945567

1560. MAR02569
   EPA [cytosol] -> EPA [endoplasmic reticulum] Closed in the default model.

1561. MAR00308
   henicosanoic acid [extracellular] -> henicosanoic acid [cytosol]
   Genes: SLC27A6 or FABP3 or SLC27A1 or CD36 or SLC27A3 or FABP2 or FABP1 or FABP7 or FABP5 or SLC27A4 or FABP6 or FABP4 or FABP12 or FABP9

1562. MAR00311
   ATP [cytosol] + H2O [cytosol] + henicosanoic acid [cytosol] -> ADP [cytosol] + H+ [cytosol] + henicosanoic acid [extracellular] + Pi [cytosol]
   Genes: ABCA1

1563. MAR00187
   lauric acid [extracellular] -> lauric acid [cytosol]
   Genes: SLC27A6 or FABP3 or SLC27A1 or CD36 or SLC27A3 or FABP2 or FABP1 or FABP7 or FABP5 or SLC27A4 or FABP6 or FABP4 or FABP12 or FABP9
   Evidence: PMID 12856180, 12883891, 11023036, 1554704, 18021224, 4553030, 793184, 8725559, 8781017, 12739169
   MetaNetX MNXR97211 Closed in the default model.

1564. MAR00190
   ATP [cytosol] + H2O [cytosol] + lauric acid [cytosol] -> ADP [cytosol] + H+ [cytosol] + lauric acid [extracellular] + Pi [cytosol]
   Genes: CA12 or CA2 or CA9 or CA14 or CA6 or CA1 or NAE1 or CA3 or ABCA1 or AP1G1 or CA4 or CA7 or CA5B or CA5A or CA8 or CA13
   Evidence: PMID 16858612
   MetaNetX MNXR105499

1565. MAR00330
   lignocerate [extracellular] -> lignocerate [cytosol]
   Genes: SLC27A6 or FABP3 or SLC27A1 or CD36 or SLC27A3 or FABP2 or FABP1 or FABP7 or FABP5 or SLC27A4 or FABP6 or FABP4 or FABP12 or FABP9
   Evidence: PMID 12856180, 12883891, 11023036, 1554704, 18021224, 4553030, 793184, 8725559, 8781017, 12739169
   MetaNetX MNXR101065 Closed in the default model.

1566. MAR00335
   ATP [cytosol] + H2O [cytosol] + lignocerate [cytosol] -> ADP [cytosol] + H+ [cytosol] + lignocerate [extracellular] + Pi [cytosol]
   Genes: ABCA1
   Evidence: PMID 16858612
   MetaNetX MNXR105494

1567. MAR08946, EC 6.2.1.-
   lignocerate [extracellular] + Na+ [extracellular] -> lignocerate [cytosol] + Na+ [cytosol]
   Genes: SLC27A6 or SLC27A1 or SLC27A3 or SLC27A4
   MetaNetX MNXR99459 Closed in the default model.

1568. Lignocerate Transport by FATP
   ATP [cytosol] + CoA [cytosol] + lignocerate [extracellular] -> AMP [cytosol] + PPi [cytosol] + tetracosanoyl-CoA [cytosol]
   Genes: SLC27A1 or SLC27A2

1569. MAR03019
   tetracosanoyl-CoA [cytosol] <-> tetracosanoyl-CoA [peroxisome]
   Genes: ABCD1

1570. Transport of Lignocericyl Coenzyme A from Cytosol to Peroxisome.
   ATP [cytosol] + H2O [cytosol] + tetracosanoyl-CoA [cytosol] -> ADP [cytosol] + H+ [cytosol] + Pi [cytosol] + tetracosanoyl-CoA [peroxisome]
   Genes: ABCD1 and ABCD2
   Evidence: PMID 17039367, 11248239, 18854420
   MetaNetX MNXR101061

1571. MAR00396
   linoleate [extracellular] -> linoleate [cytosol]
   Genes: SLC27A6 or FABP3 or SLC27A1 or CD36 or SLC27A3 or FABP2 or FABP1 or FABP7 or FABP5 or SLC27A4 or FABP6 or FABP4 or FABP12 or FABP9
   Evidence: PMID 12883891, 12856180, 11023036, 1554704, 18021224, 4553030, 793184, 8725559, 8781017, 12739169
   MetaNetX MNXR101107 Closed in the default model.

1572. MAR00399
   ATP [cytosol] + H2O [cytosol] + linoleate [cytosol] -> ADP [cytosol] + H+ [cytosol] + linoleate [extracellular] + Pi [cytosol]
   Genes: ABCA1
   Evidence: PMID 16858612
   MetaNetX MNXR105490

1573. Uptake of Linoleic Acid
   ATP [cytosol] + CoA [cytosol] + linoleate [extracellular] -> AMP [cytosol] + linoleoyl-CoA [cytosol] + PPi [cytosol]
   Genes: SLC27A4
   Evidence: PMID 10518211, 20086080, 12856180, 26635907
   MetaNetX MNXR101075 Closed in the default model.

1574. MAR03013
   ATP [cytosol] + H2O [cytosol] + linoleoyl-CoA [cytosol] -> ADP [cytosol] + H+ [cytosol] + linoleoyl-CoA [peroxisome] + Pi [cytosol]
   Genes: IDH3G or PDZD4 or ABCD1 or SLC6A8 or PNCK or DUSP9 or SSR4 or SRPK3 or BCAP31 or PLXNB3 or L1CAM
   Evidence: PMID 18619829
   MetaNetX MNXR106314

1575. Transport Reaction, EC 2.3.1.15
   linoleoyl-CoA [cytosol] -> linoleoyl-CoA [endoplasmic reticulum]
   Evidence: PMID 17466261
   MetaNetX MNXR105455 Closed in the default model.

1576. MAR00236
   margaric acid [extracellular] -> margaric acid [cytosol]
   Genes: SLC27A6 or FABP3 or SLC27A1 or CD36 or SLC27A3 or FABP2 or FABP1 or FABP7 or FABP5 or SLC27A4 or FABP6 or FABP4 or FABP12 or FABP9

1577. MAR00239
   ATP [cytosol] + H2O [cytosol] + margaric acid [cytosol] -> ADP [cytosol] + H+ [cytosol] + margaric acid [extracellular] + Pi [cytosol]
   Genes: ABCA1

1578. MAR00304
   mead acid [extracellular] -> mead acid [cytosol]
   Genes: SLC27A6 or FABP3 or SLC27A1 or CD36 or SLC27A3 or FABP2 or FABP1 or FABP7 or FABP5 or SLC27A4 or FABP6 or FABP4 or FABP12 or FABP9

1579. MAR00307
   ATP [cytosol] + H2O [cytosol] + mead acid [cytosol] -> ADP [cytosol] + H+ [cytosol] + mead acid [extracellular] + Pi [cytosol]
   Genes: ABCA1

1580. MAR00195
   myristic acid [extracellular] -> myristic acid [cytosol]
   Genes: SLC27A6 or FABP3 or SLC27A1 or CD36 or SLC27A3 or FABP2 or FABP1 or FABP7 or FABP5 or SLC27A4 or FABP6 or FABP4 or FABP12 or FABP9
   Evidence: PMID 12856180, 12883891, 11023036, 1554704, 18021224, 4553030, 793184, 8725559, 8781017, 12739169 Closed in the default model.

1581. MAR00198
   ATP [cytosol] + H2O [cytosol] + myristic acid [cytosol] -> ADP [cytosol] + H+ [cytosol] + myristic acid [extracellular] + Pi [cytosol]
   Genes: ABCA1
   Evidence: PMID 16858612
   MetaNetX MNXR105500

1582. Uptake of Hexadecanoate
   ATP [cytosol] + CoA [cytosol] + myristic acid [extracellular] -> AMP [cytosol] + myristoyl-CoA [cytosol] + PPi [cytosol]
   Evidence: PMID 10518211, 20086080, 12856180, 26635907
   MetaNetX MNXR104970 Closed in the default model.

1583. MAR00017
   SMCFA-blood-pool -> 0.125 butyrate + 0.125 decanoic acid + 0.125 heptylic acid + 0.125 hexanoic acid + 0.125 nonanoic acid + 0.125 octanoic acid + 0.125 undecylic acid + 0.125 valeric acid  (extracellular) Closed in the default model.

1584. MAR00179
   decanoic acid [extracellular] -> decanoic acid [cytosol]
   Genes: SLC27A6 or FABP3 or SLC27A1 or CD36 or SLC27A3 or FABP2 or FABP1 or FABP7 or FABP5 or SLC27A4 or FABP6 or FABP4 or FABP12 or FABP9
   Evidence: PMID 12856180, 12883891, 11023036, 1554704, 18021224, 4553030, 793184, 8725559, 8781017, 12739169 Closed in the default model.

1585. ATP-Binding Cassette (ABC) Tcdb:3.A.1.211.1, EC 1.3.1.27
   ATP [cytosol] + decanoic acid [cytosol] + H2O [cytosol] -> ADP [cytosol] + decanoic acid [extracellular] + H+ [cytosol] + Pi [cytosol]
   Genes: ABCA1
   Evidence: PMID 16858612
   MetaNetX MNXR105498